EhepatopenaeiTH1 (maureencarey/paradigm): tRNA charging
Organism: an organism or community that the file does not name
21 reactions and 24 genes.
The model file names no subsystems; reactions are grouped by the subsystem or pathway that their identifiers have in BiGG, VMH, KEGG or MetaCyc, so a group may be only a fragment of its pathway.

reaction | equation | compartment | EC | gene rule | PMID
ALATRS: Alanyl-tRNA synthetase | L-Alanine + ATP + TRNA(Ala) -> L-Alanyl-tRNA(Ala) + AMP + Diphosphate | cytoplasm | 6.1.1.7 | EHP00_286-t39_1-p1 | -
ARGTRS: Arginyl-tRNA synthetase | L-Arginine + ATP + TRNA(Arg) -> AMP + L-Arginyl-tRNA(Arg) + Diphosphate | cytoplasm | 6.1.1.19 | EHP00_1968-t39_1-p1 | -
ASPTRS: Aspartyl-tRNA synthetase | L-Aspartate + ATP + TRNA(Asp) -> AMP + L-Aspartyl-tRNA(Asp) + Diphosphate | cytoplasm | 6.1.1.23, 6.1.1.12 | EHP00_440-t39_1-p1 | -
LYSTRS: Lysyl-tRNA synthetase | ATP + L-Lysine + TRNA(Lys) -> AMP + L-Lysine-tRNA (Lys) + Diphosphate | cytoplasm | 6.1.1.6 | EHP00_1378-t39_1-p1 | -
VALTRS: Valyl-tRNA synthetase | ATP + TRNA(Val) + L-Valine -> AMP + Diphosphate + L-Valyl-tRNA(Val) | cytoplasm | 6.1.1.9 | EHP00_579-t39_1-p1 or EHP00_1877-t39_1-p1 | -
PHETRS: Phenylalanyl-tRNA synthetase | ATP + L-Phenylalanine + TRNA(Phe) -> AMP + L-Phenylalanyl-tRNA(Phe) + Diphosphate | cytoplasm | 6.1.1.20 | EHP00_1835-t39_1-p1 or EHP00_1040-t39_1-p1 | -
CYSTRS: Cysteinyl-tRNA synthetase | ATP + L-Cysteine + TRNA(Cys) -> AMP + L-Cysteinyl-tRNA(Cys) + Diphosphate | cytoplasm | 6.1.1.16, 6.1.1.15 | EHP00_2160-t39_1-p1 | -
LEUTRS: Leucyl-tRNA synthetase | ATP + L-Leucine + TRNA(Leu) -> AMP + L-Leucyl-tRNA(Leu) + Diphosphate | cytoplasm | 6.1.1.4 | EHP00_579-t39_1-p1 | -
METTRS: Methionyl-tRNA synthetase | ATP + L-Methionine + TRNA(Met) -> AMP + L-Methionyl-tRNA (Met) + Diphosphate | cytoplasm | 6.1.1.10 | EHP00_1216-t39_1-p1 | -
THRTRS: Threonyl-tRNA synthetase | ATP + L-Threonine + TRNA(Thr) -> AMP + Diphosphate + L-Threonyl-tRNA(Thr) | cytoplasm | 6.1.1.3 | EHP00_1690-t39_1-p1 | -
TRPTRS: Tryptophanyl-tRNA synthetase | ATP + TRNA(Trp) + L-Tryptophan -> AMP + Diphosphate + L-Tryptophanyl-tRNA(Trp) | cytoplasm | 6.1.1.2 | EHP00_1627-t39_1-p1 | -
ASNTRS: Asparaginyl-tRNA synthetase | L-Asparagine + ATP + TRNA Asn -> AMP + L-Asparaginyl-tRNA(Asn) + Diphosphate | cytoplasm | 6.1.1.22 | EHP00_1750-t39_1-p1 or EHP00_440-t39_1-p1 | -
GLNTRS: Glutaminyl-tRNA synthetase | ATP + L-Glutamine + TRNA(Gln) -> AMP + L-Glutaminyl-tRNA(Gln) + Diphosphate | cytoplasm | 6.1.1.18 | EHP00_2464-t39_1-p1 or EHP00_2465-t39_1-p1 or EHP00_267-t39_1-p1 or EHP00_290-t39_1-p1 | -
GLYTRS: Glycyl-tRNA synthetase | ATP + Glycine + TRNA(Gly) -> AMP + Glycyl-tRNA(Gly) + Diphosphate | cytoplasm | 6.1.1.14 | EHP00_531-t39_1-p1 | -
HISTRS: Histidyl-tRNA synthetase | ATP + L-Histidine + TRNA(His) -> AMP + L-Histidyl-tRNA(His) + Diphosphate | cytoplasm | 6.1.1.21 | EHP00_1431-t39_1-p1 | -
ILETRS: Isoleucyl-tRNA synthetase | ATP + L-Isoleucine + TRNA(Ile) -> AMP + L-Isoleucyl-tRNA(Ile) + Diphosphate | cytoplasm | 6.1.1.5 | EHP00_955-t39_1-p1 | -
PROTRS: Prolyl-tRNA synthetase | ATP + L-Proline + TRNA(Pro) -> AMP + Diphosphate + L-Prolyl-tRNA(Pro) | cytoplasm | 6.1.1.15 | EHP00_605-t39_1-p1 | -
SERTRS: Seryl-tRNA synthetase | ATP + L-Serine + TRNA(Ser) -> AMP + Diphosphate + L-Seryl-tRNA(Ser) | cytoplasm | 6.1.1.11 | EHP00_420-t39_1-p1 | -
TYRTRS: Tyrosyl-tRNA synthetase | ATP + TRNA(Tyr) + L-Tyrosine -> AMP + Diphosphate + L-Tyrosyl-tRNA(Tyr) | cytoplasm | 6.1.1.1 | EHP00_1555-t39_1-p1 | -
ASNTRS_1: Asparaginyl tRNA synthetase | L-Asparagine + ATP + TRNA Asn -> AMP + L-Asparaginyl-tRNA(Asn) + H+ + Diphosphate | cytoplasm | 6.1.1.22 | EHP00_1750 | -
SERTRS2c: Seryl-tRNA synthetase (selenocystein) | ATP + L-Serine + TRNA(SeCys) -> AMP + Diphosphate + L-Seryl-tRNA(Sec) | cytoplasm | 6.1.1.11 | EHP00_420-t39_1-p1 | -